De Novo Triacylglycerol Biosynthesis TG(18:0/18:0/20:3(8Z,11Z,14Z)) (SMP0074558, PW075574)

Organism: Bos taurus
Category: Metabolite Pathway / Metabolic
Propagated by homology from SMP0032944

Summary:
A triglyceride (TG, triacylglycerol, TAG, or triacylglyceride) is an ester derived from glycerol and three fatty acids. Triglycerides are the main constituents of body fat in humans and other animals, as well as vegetable fat. They are also present in the blood to enable the bidirectional transference of adipose fat and blood glucose from the liver, and are a major component of human skin oils (Wikipedia). De novo biosynthesis of triglycerides is also known as the phosphatidic acid pathway, and it is mainly associated with the liver and adipose tissue. All membrane-localized enzymes are coloured dark green in the image. First, dihydroxyacetone phosphate (or glycerone phosphate) from glycolysis is used by the cytosolic enzyme glycerol-3-phosphate dehydrogenase [NAD(+)] to synthesize sn-glycerol 3-phosphate. Second, the mitochondrial outer membrane enzyme glycerol-3-phosphate acyltransferase esterifies an acyl-group to the sn-1 position of sn-glycerol 3-phosphate to form 1-acyl-sn-glycerol 3-phosphate (lysophosphatidic acid or LPA). The next three steps are localized to the endoplasmic reticulum membrane. The enzyme 1-acyl-sn-glycerol-3-phosphate acyltransferase converts LPA into phosphatidic acid (1,2-diacyl-sn-glycerol 3-phosphate) by esterifying an acyl-group to the sn-2 position of the glycerol backbone. Next, magnesium-dependent phosphatidate phosphatase catalyzes the conversion of phosphatidic acid into diacylglycerol. Last, the enzyme diacylglycerol O-acyltransferase synthesizes triacylglycerol from diacylglycerol and a fatty acyl-CoA.

Proteins:
Glycerol-3-phosphate dehydrogenase [NAD(+)], cytoplasmic (GPD1, Q5EA88); Dihydroxyacetone phosphate acyltransferase (GNPAT, A4IF87); Lipin 1 (LPIN1, E1BPE8); Diacylglycerol O-acyltransferase 1 (DGAT1, Q8MK44); 1-acyl-sn-glycerol-3-phosphate acyltransferase alpha (AGPAT1, Q95JH2)

Metabolites:
Coenzyme A; DG(18:0/18:0/0:0); Dihomo-gamma-Linolenoyl-CoA; Dihydroxyacetone phosphate; Glycerol 3-phosphate; Hydrogen Ion; LPA(18:0/0:0); NAD; NADH; PA(18:0/18:0); Phosphate; Stearoyl-CoA; TG(18:0/18:0/20:3(8Z,11Z,14Z)); Water

Steps:
1. NADH + Dihydroxyacetone phosphate + Hydrogen Ion => NAD + Glycerol 3-phosphate; catalysed by Glycerol-3-phosphate dehydrogenase [NAD(+)], cytoplasmic (GPD1)
2. Stearoyl-CoA + Glycerol 3-phosphate => Coenzyme A + LPA(18:0/0:0); catalysed by Dihydroxyacetone phosphate acyltransferase (GNPAT)
3. Transport: LPA(18:0/0:0) [Mitochondrial Outer Membrane] => LPA(18:0/0:0) [Endoplasmic Reticulum Membrane]
4. Stearoyl-CoA + LPA(18:0/0:0) => Coenzyme A + PA(18:0/18:0); catalysed by 1-acyl-sn-glycerol-3-phosphate acyltransferase alpha (AGPAT1)
5. Water + PA(18:0/18:0) => DG(18:0/18:0/0:0) + Phosphate; catalysed by Lipin 1 (LPIN1)
6. Dihomo-gamma-Linolenoyl-CoA + DG(18:0/18:0/0:0) => Coenzyme A + TG(18:0/18:0/20:3(8Z,11Z,14Z)); catalysed by Diacylglycerol O-acyltransferase 1 (DGAT1)

Linked pathways:
Glycolysis via Dihydroxyacetone phosphate

References:
PMID 8944226, PMID 16305752, PMID 11860120, PMID 19393038, PMID 11827942, PMID 12077321